# Metabolic pathways - Clostridium novyi (part 2 of 5)
KEGG pathway cno01100
Organism: Clostridium novyi (Prokaryotes > Bacteria > Clostridia > Clostridium)
Derived from the reference map by orthology, which does not show that the pathway is active here.

Pantothenate biosynthesis, valine/L-aspartate => pantothenate (module M00119, complete in this genome)
1. L-Valine <=> 3-Methyl-2-oxobutanoic acid. L-Valine + 2-Oxoglutarate <=> 3-Methyl-2-oxobutanoic acid + L-Glutamate (R01214, EC 2.6.1.42). Catalysed by branched-chain amino acid aminotransferase: ilvE (NT01CX_0183), NT01CX_1857, ilvE (NT01CX_2030).
2. 3-Methyl-2-oxobutanoic acid <=> 2-Dehydropantoate. 5,10-Methylenetetrahydrofolate + 3-Methyl-2-oxobutanoic acid + H2O <=> Tetrahydrofolate + 2-Dehydropantoate (R01226, EC 2.1.2.11). Catalysed by 3-methyl-2-oxobutanoate hydroxymethyltransferase: panB (NT01CX_1071).
3. 2-Dehydropantoate <=> (R)-Pantoate. (R)-Pantoate + NADP+ <=> 2-Dehydropantoate + NADPH + H+ (R02472, EC 1.1.1.169). Catalysed by 2-dehydropantoate 2-reductase: panE (NT01CX_0955).
4. New starting compound: L-Aspartate <=> beta-Alanine. L-Aspartate <=> beta-Alanine + CO2 (R00489, EC 4.1.1.11). Catalysed by aspartate 1-decarboxylase: panD (NT01CX_1073).
5. (R)-Pantoate + beta-Alanine <=> Pantothenate. ATP + (R)-Pantoate + beta-Alanine <=> AMP + Diphosphate + Pantothenate (R02473, EC 6.3.2.1). Catalysed by pantoate--beta-alanine ligase: panC (NT01CX_1072).

Pentose phosphate pathway, non-oxidative phase, fructose-6P => ribose-5P (module M00007, complete in this genome)
1. D-Fructose 6-phosphate + D-Glyceraldehyde 3-phosphate <=> D-Erythrose 4-phosphate + D-Xylulose 5-phosphate (R01067, EC 2.2.1.1). Catalysed by transketolase: NT01CX_1267, NT01CX_1268.
2. D-Erythrose 4-phosphate + D-Fructose 6-phosphate <=> Sedoheptulose 7-phosphate + D-Glyceraldehyde 3-phosphate. Sedoheptulose 7-phosphate + D-Glyceraldehyde 3-phosphate <=> D-Erythrose 4-phosphate + D-Fructose 6-phosphate (R08575, EC 2.2.1.2). Catalysed by transaldolase: NT01CX_0748.
3. Sedoheptulose 7-phosphate + D-Glyceraldehyde 3-phosphate <=> D-Ribose 5-phosphate + D-Xylulose 5-phosphate (R01641, EC 2.2.1.1). Catalysed by transketolase: NT01CX_1267, NT01CX_1268.
4. D-Xylulose 5-phosphate <=> D-Ribulose 5-phosphate. D-Ribulose 5-phosphate <=> D-Xylulose 5-phosphate (R01529, EC 5.1.3.1). Catalysed by ribulose-phosphate 3-epimerase: NT01CX_2237.
5. D-Ribulose 5-phosphate <=> D-Ribose 5-phosphate. D-Ribose 5-phosphate <=> D-Ribulose 5-phosphate (R01056, EC 5.3.1.6). Catalysed by ribose 5-phosphate isomerase B: rpiB (NT01CX_0543).

Coenzyme A biosynthesis, pantothenate => CoA (module M00120, complete in this genome)
1. Pantothenate <=> D-4'-Phosphopantothenate. ATP + Pantothenate <=> ADP + D-4'-Phosphopantothenate (R03018, EC 2.7.1.33). Catalysed by type III pantothenate kinase: NT01CX_1043.
2. D-4'-Phosphopantothenate <=> (R)-4'-Phosphopantothenoyl-L-cysteine. CTP + D-4'-Phosphopantothenate + L-Cysteine <=> CMP + Diphosphate + (R)-4'-Phosphopantothenoyl-L-cysteine (R04231, EC 6.3.2.5). Catalysed by phosphopantothenoylcysteine decarboxylase / phosphopantothenate---cysteine ligase: NT01CX_2247.
3. (R)-4'-Phosphopantothenoyl-L-cysteine <=> Pantetheine 4'-phosphate. (R)-4'-Phosphopantothenoyl-L-cysteine <=> Pantetheine 4'-phosphate + CO2 (R03269, EC 4.1.1.36). Catalysed by phosphopantothenoylcysteine decarboxylase / phosphopantothenate---cysteine ligase: NT01CX_2247.
4. Pantetheine 4'-phosphate <=> Dephospho-CoA. ATP + Pantetheine 4'-phosphate <=> Diphosphate + Dephospho-CoA (R03035, EC 2.7.7.3). Catalysed by pantetheine-phosphate adenylyltransferase: coaD (NT01CX_2230).
5. Dephospho-CoA <=> CoA. ATP + Dephospho-CoA <=> ADP + CoA (R00130, EC 2.7.1.24). Catalysed by dephospho-CoA kinase: coaE (NT01CX_1678).

Adenine ribonucleotide biosynthesis, IMP => ADP,ATP (module M00049, complete in this genome)
1. IMP <=> N6-(1,2-Dicarboxyethyl)-AMP. GTP + IMP + L-Aspartate <=> GDP + Orthophosphate + N6-(1,2-Dicarboxyethyl)-AMP (R01135, EC 6.3.4.4). Catalysed by adenylosuccinate synthase: purA (NT01CX_0905).
2. N6-(1,2-Dicarboxyethyl)-AMP <=> AMP. N6-(1,2-Dicarboxyethyl)-AMP <=> Fumarate + AMP (R01083, EC 4.3.2.2). Catalysed by adenylosuccinate lyase: purB (NT01CX_2118).
3. AMP <=> ADP. ATP + AMP <=> 2 ADP (R00127, EC 2.7.4.3). Catalysed by adenylate kinase: NT01CX_1136.
4. ADP <=> ATP. ATP + NDP <=> ADP + Nucleoside triphosphate (R00331, EC 2.7.4.6). Catalysed by nucleoside-diphosphate kinase: NT01CX_0238.

C1-unit interconversion, prokaryotes (module M00140, complete in this genome)
1. Tetrahydrofolate <=> 5,10-Methylenetetrahydrofolate. 5,10-Methylenetetrahydrofolate + Glycine + H2O <=> Tetrahydrofolate + L-Serine (R00945, EC 2.1.2.1). Catalysed by glycine hydroxymethyltransferase: glyA (NT01CX_1853).
2. 5,10-Methylenetetrahydrofolate <=> 5,10-Methenyltetrahydrofolate. 5,10-Methylenetetrahydrofolate + NADP+ <=> 5,10-Methenyltetrahydrofolate + NADPH (R01220, EC 1.5.1.5). Catalysed by methylenetetrahydrofolate dehydrogenase (NADP+) / methenyltetrahydrofolate cyclohydrolase: NT01CX_1979.
3. 5,10-Methenyltetrahydrofolate <=> 10-Formyltetrahydrofolate. 5,10-Methenyltetrahydrofolate + H2O <=> 10-Formyltetrahydrofolate + H+ (R01655, EC 3.5.4.9). Catalysed by methylenetetrahydrofolate dehydrogenase (NADP+) / methenyltetrahydrofolate cyclohydrolase: NT01CX_1979; methenyltetrahydrofolate cyclohydrolase: NT01CX_1802.
4. 10-Formyltetrahydrofolate <=> Tetrahydrofolate. Tetrahydrofolate + Formate + ATP <=> ADP + Orthophosphate + 10-Formyltetrahydrofolate (R00943, EC 6.3.4.3). Catalysed by formate--tetrahydrofolate ligase: NT01CX_1042.

Fatty acid biosynthesis, initiation (module M00082, complete in this genome)
1. Acetyl-CoA <=> Malonyl-CoA. ATP + Acetyl-CoA + HCO3- <=> ADP + Orthophosphate + Malonyl-CoA (R00742, EC 6.4.1.2). Catalysed by acetyl-CoA carboxylase, biotin carboxylase subunit: accC (NT01CX_0929); acetyl-CoA carboxylase carboxyl transferase subunit alpha: accA (NT01CX_0931); acetyl-CoA carboxylase carboxyl transferase subunit beta: accD (NT01CX_0930); acetyl-CoA carboxylase biotin carboxyl carrier protein: accB (NT01CX_0927).
2. Malonyl-CoA <=> Malonyl-[acyl-carrier protein]. Malonyl-CoA + Acyl-carrier protein <=> CoA + Malonyl-[acyl-carrier protein] (R01626, EC 2.3.1.39). Catalysed by [acyl-carrier-protein] S-malonyltransferase: fabD (NT01CX_0924).
3. From the substrate of step 1: Acetyl-CoA <=> Acetyl-[acyl-carrier protein]. Reaction R01624. No gene is listed for this step.
4. Acetyl-[acyl-carrier protein] + Malonyl-[acyl-carrier protein] <=> Acetoacetyl-[acp]. Reaction R04355 (NT01CX_0926), as in step 1 of module M00083.
Alternative to steps 3-4: Acetyl-CoA + Malonyl-[acyl-carrier protein] <=> Acetoacetyl-[acp]. Acetyl-CoA + Malonyl-[acyl-carrier protein] <=> Acetoacetyl-[acp] + CoA + CO2 (R10707, EC 2.3.1.180). Catalysed by 3-oxoacyl-[acyl-carrier-protein] synthase III: NT01CX_0098, NT01CX_0921, NT01CX_2292.

Glycogen biosynthesis, glucose-1P => glycogen/starch (module M00854, complete in this genome)
1. D-Glucose 1-phosphate <=> UDP-glucose. UTP + D-Glucose 1-phosphate <=> Diphosphate + UDP-glucose (R00289, EC 2.7.7.9). Catalysed by UTP--glucose-1-phosphate uridylyltransferase: galU (NT01CX_1540), galU (NT01CX_1778).
2. UDP-glucose <=> Amylose. Reaction R00292. No gene is listed for this step.
3. From the substrate of step 1: D-Glucose 1-phosphate <=> ADP-glucose. ATP + D-Glucose 1-phosphate <=> Diphosphate + ADP-glucose (R00948, EC 2.7.7.27). Catalysed by glucose-1-phosphate adenylyltransferase: glgC (NT01CX_0723), glgD (NT01CX_0724).
4. ADP-glucose <=> Amylose. ADP-glucose + Amylose <=> ADP + Amylose (R02421, EC 2.4.1.21). Catalysed by starch synthase: NT01CX_1242.
5. Amylose <=> Starch (R02110, EC 2.4.1.18). Catalysed by 1,4-alpha-glucan branching enzyme: NT01CX_1701.

Thiamine salvage pathway, HMP/HET => TMP (module M00899, complete in this genome)
1. 5-(2-Hydroxyethyl)-4-methylthiazole <=> 4-Methyl-5-(2-phosphooxyethyl)thiazole. ATP + 5-(2-Hydroxyethyl)-4-methylthiazole <=> ADP + 4-Methyl-5-(2-phosphooxyethyl)thiazole (R04448, EC 2.7.1.50). Catalysed by hydroxyethylthiazole kinase: thiM (NT01CX_0247).
2. New starting compound: 4-Amino-5-hydroxymethyl-2-methylpyrimidine <=> 4-Amino-2-methyl-5-(phosphooxymethyl)pyrimidine. ATP + 4-Amino-5-hydroxymethyl-2-methylpyrimidine <=> ADP + 4-Amino-2-methyl-5-(phosphooxymethyl)pyrimidine (R03471, EC 2.7.1.49). Catalysed by hydroxymethylpyrimidine/phosphomethylpyrimidine kinase: thiD (NT01CX_0246).
3. 4-Amino-2-methyl-5-(phosphooxymethyl)pyrimidine <=> 4-Amino-5-hydroxymethyl-2-methylpyrimidine diphosphate. ATP + 4-Amino-2-methyl-5-(phosphooxymethyl)pyrimidine <=> ADP + 4-Amino-5-hydroxymethyl-2-methylpyrimidine diphosphate (R04509, EC 2.7.4.7). Catalysed by hydroxymethylpyrimidine/phosphomethylpyrimidine kinase: thiD.
4. 4-Amino-5-hydroxymethyl-2-methylpyrimidine diphosphate + 4-Methyl-5-(2-phosphooxyethyl)thiazole <=> Thiamin monophosphate. 4-Amino-5-hydroxymethyl-2-methylpyrimidine diphosphate + 4-Methyl-5-(2-phosphooxyethyl)thiazole <=> Diphosphate + Thiamin monophosphate (R03223, EC 2.5.1.3). Catalysed by thiamine-phosphate pyrophosphorylase: thiE (NT01CX_0248).

Proline biosynthesis, glutamate => proline (module M00015, complete in this genome)
1. L-Glutamate <=> L-Glutamyl 5-phosphate. ATP + L-Glutamate <=> ADP + L-Glutamyl 5-phosphate (R00239, EC 2.7.2.11). Catalysed by glutamate 5-kinase: proB (NT01CX_0902).
2. L-Glutamyl 5-phosphate <=> L-Glutamate 5-semialdehyde. L-Glutamate 5-semialdehyde + Orthophosphate + NADP+ <=> L-Glutamyl 5-phosphate + NADPH + H+ (R03313, EC 1.2.1.41). Catalysed by glutamate-5-semialdehyde dehydrogenase: proA (NT01CX_0901).
3. L-Glutamate 5-semialdehyde <=> (S)-1-Pyrroline-5-carboxylate. L-Glutamate 5-semialdehyde <=> (S)-1-Pyrroline-5-carboxylate + H2O (R03314). Non-enzymatic.
4. (S)-1-Pyrroline-5-carboxylate <=> L-Proline. L-Proline + NADP+ <=> (S)-1-Pyrroline-5-carboxylate + NADPH + H+ (R01251, EC 1.5.1.2). Catalysed by pyrroline-5-carboxylate reductase: proC (NT01CX_0903).

Phosphatidylethanolamine (PE) biosynthesis, PA => PS => PE (module M00093, complete in this genome)
1. Phosphatidate <=> CDP-diacylglycerol. CTP + Phosphatidate <=> Diphosphate + CDP-diacylglycerol (R01799, EC 2.7.7.41). Catalysed by phosphatidate cytidylyltransferase: cdsA (NT01CX_2144).
2. CDP-diacylglycerol <=> Phosphatidylserine. CDP-diacylglycerol + L-Serine <=> CMP + Phosphatidylserine (R01800, EC 2.7.8.8). Catalysed by CDP-diacylglycerol---serine O-phosphatidyltransferase: pssA (NT01CX_1384).
3. Phosphatidylserine <=> Phosphatidylethanolamine. Phosphatidylserine <=> Phosphatidylethanolamine + CO2 (R02055, EC 4.1.1.65). Catalysed by phosphatidylserine decarboxylase: NT01CX_0831.

Arginine biosynthesis, ornithine => arginine (module M00844, complete in this genome)
1. Carbamoyl phosphate + L-Ornithine <=> L-Citrulline. Carbamoyl phosphate + L-Ornithine <=> Orthophosphate + L-Citrulline (R01398, EC 2.1.3.3). Catalysed by ornithine carbamoyltransferase: argF (NT01CX_0745).
2. L-Citrulline + L-Aspartate <=> N-(L-Arginino)succinate. ATP + L-Citrulline + L-Aspartate <=> AMP + Diphosphate + N-(L-Arginino)succinate (R01954, EC 6.3.4.5). Catalysed by argininosuccinate synthase: argG (NT01CX_0135).
3. N-(L-Arginino)succinate <=> L-Arginine + Fumarate. N-(L-Arginino)succinate <=> Fumarate + L-Arginine (R01086, EC 4.3.2.1). Catalysed by argininosuccinate lyase: argH (NT01CX_0134).

CMP-Leg5Ac7Ac biosynthesis, UDP-BacNAc4NAc => CMP-Leg5Ac7Ac (module M01011, complete in this genome)
1. UDP-N,N'-diacetylbacillosamine <=> 2,4-Diacetamido-2,4,6-trideoxy-D-mannopyranose. UDP-N,N'-diacetylbacillosamine + H2O <=> UDP + 2,4-Diacetamido-2,4,6-trideoxy-D-mannopyranose (R10187, EC 3.2.1.184). Catalysed by GDP/UDP-N,N'-diacetylbacillosamine 2-epimerase (hydrolysing): NT01CX_1785.
2. 2,4-Diacetamido-2,4,6-trideoxy-D-mannopyranose <=> N,N'-Diacetyllegionaminate. 2,4-Diacetamido-2,4,6-trideoxy-D-mannopyranose + Phosphoenolpyruvate + H2O <=> N,N'-Diacetyllegionaminate + Orthophosphate (R10304, EC 2.5.1.101). Catalysed by N,N'-diacetyllegionaminate synthase: NT01CX_1784.
3. N,N'-Diacetyllegionaminate <=> CMP-N,N'-diacetyllegionaminate. CTP + N,N'-Diacetyllegionaminate <=> CMP-N,N'-diacetyllegionaminate + Diphosphate (R10182, EC 2.7.7.82). Catalysed by CMP-N,N'-diacetyllegionaminic acid synthase: NT01CX_1783.

GDP-Man biosynthesis, Fru-6P => GDP-Man (module M01000, complete in this genome)
1. D-Fructose 6-phosphate <=> D-Mannose 6-phosphate. D-Mannose 6-phosphate <=> D-Fructose 6-phosphate (R00772, EC 5.3.1.8). Catalysed by mannose-6-phosphate isomerase: manA (NT01CX_1588).
2. D-Mannose 6-phosphate <=> D-Mannose 1-phosphate (R01818, EC 5.4.2.8). Catalysed by mannose-1-phosphate guanylyltransferase / phosphomannomutase: NT01CX_0099.
3. D-Mannose 1-phosphate <=> GDP-mannose. GTP + D-Mannose 1-phosphate <=> Diphosphate + GDP-mannose (R00885, EC 2.7.7.13). Catalysed by mannose-1-phosphate guanylyltransferase: NT01CX_0597; mannose-1-phosphate guanylyltransferase / phosphomannomutase: NT01CX_0099.

Cysteine biosynthesis, serine => cysteine (module M00021, complete in this genome)
1. L-Serine <=> O-Acetyl-L-serine. L-Serine + Acetyl-CoA <=> O-Acetyl-L-serine + CoA (R00586, EC 2.3.1.30). Catalysed by serine O-acetyltransferase: NT01CX_1391.
2. O-Acetyl-L-serine + Hydrogen sulfide <=> L-Cysteine. O-Acetyl-L-serine + Hydrogen sulfide <=> L-Cysteine + Acetate (R00897, EC 2.5.1.47). Catalysed by cysteine synthase: cysK (NT01CX_0572).

Phosphate acetyltransferase-acetate kinase pathway, acetyl-CoA => acetate (module M00579, complete in this genome)
1. Acetyl-CoA <=> Acetyl phosphate. Acetyl-CoA + Orthophosphate <=> CoA + Acetyl phosphate (R00230, EC 2.3.1.8). Catalysed by phosphate acetyltransferase: NT01CX_2225; putative phosphotransacetylase: NT01CX_0491.
2. Acetyl phosphate <=> Acetate. ATP + Acetate <=> ADP + Acetyl phosphate (R00315, EC 2.7.2.1). Catalysed by acetate kinase: ackA (NT01CX_2224).

Glycogen degradation, glycogen => glucose-6P (module M00855, complete in this genome)
1. Starch <=> D-Glucose 1-phosphate. Starch + Orthophosphate <=> Amylose + D-Glucose 1-phosphate (R02111, EC 2.4.1.1). Catalysed by glycogen phosphorylase: NT01CX_0970, NT01CX_1243; 4-alpha-glucanotransferase: malQ (NT01CX_0969); pullulanase: pulA (NT01CX_0439).
2. D-Glucose 1-phosphate <=> D-Glucose 6-phosphate (R08639, EC 5.4.2.2). Catalysed by phosphoglucomutase: NT01CX_1230, NT01CX_1776.

Valine/isoleucine biosynthesis, pyruvate => valine / 2-oxobutanoate => isoleucine (module M00019, partly present)
1. Pyruvate <=> (S)-2-Acetolactate. (S)-2-Acetolactate + CO2 <=> 2 Pyruvate (R00226, EC 2.2.1.6). Catalysed by acetolactate synthase I/II/III large subunit: ilvB (NT01CX_2029).
2. (S)-2-Acetolactate <=> 3-Hydroxy-3-methyl-2-oxobutanoic acid (R05071, EC 1.1.1.86). Catalysed by ketol-acid reductoisomerase: ilvC (NT01CX_2028).
3. 3-Hydroxy-3-methyl-2-oxobutanoic acid => (R)-2,3-Dihydroxy-3-methylbutanoate. (R)-2,3-Dihydroxy-3-methylbutanoate + NADP+ <=> 3-Hydroxy-3-methyl-2-oxobutanoic acid + NADPH + H+ (R04440, EC 1.1.1.86). Catalysed by ketol-acid reductoisomerase: ilvC.
Alternative to steps 2-3: (S)-2-Acetolactate => (R)-2,3-Dihydroxy-3-methylbutanoate. (R)-2,3-Dihydroxy-3-methylbutanoate + NADP+ <=> (S)-2-Acetolactate + NADPH + H+ (R04439, EC 1.1.1.86). Catalysed by ketol-acid reductoisomerase: ilvC.
4. (R)-2,3-Dihydroxy-3-methylbutanoate <=> 3-Methyl-2-oxobutanoic acid. (R)-2,3-Dihydroxy-3-methylbutanoate <=> 3-Methyl-2-oxobutanoic acid + H2O (R04441, EC 4.2.1.9). Catalysed by dihydroxy-acid dehydratase: NT01CX_1480, ilvD (NT01CX_2027).
5. 3-Methyl-2-oxobutanoic acid <=> L-Valine. Reaction R01214 (ilvE, NT01CX_1857), as in step 1 of module M00119.
6. New starting compound: 2-Oxobutanoate <=> (S)-2-Aceto-2-hydroxybutanoate. Pyruvate + 2-Oxobutanoate <=> (S)-2-Aceto-2-hydroxybutanoate + CO2 (R08648, EC 2.2.1.6). Catalysed by acetolactate synthase I/II/III large subunit: ilvB.
7. (S)-2-Aceto-2-hydroxybutanoate <=> (R)-3-Hydroxy-3-methyl-2-oxopentanoate (R05069, EC 1.1.1.86). Catalysed by ketol-acid reductoisomerase: ilvC.
8. (R)-3-Hydroxy-3-methyl-2-oxopentanoate => (R)-2,3-Dihydroxy-3-methylpentanoate. (R)-2,3-Dihydroxy-3-methylpentanoate + NADP+ <=> (R)-3-Hydroxy-3-methyl-2-oxopentanoate + NADPH + H+ (R05068, EC 1.1.1.86). Catalysed by ketol-acid reductoisomerase: ilvC.
9. (R)-2,3-Dihydroxy-3-methylpentanoate <=> (S)-3-Methyl-2-oxopentanoic acid. (R)-2,3-Dihydroxy-3-methylpentanoate <=> (S)-3-Methyl-2-oxopentanoic acid + H2O (R05070, EC 4.2.1.9). Catalysed by dihydroxy-acid dehydratase: NT01CX_1480, ilvD.
10. (S)-3-Methyl-2-oxopentanoic acid <=> L-Isoleucine. L-Isoleucine + 2-Oxoglutarate <=> (S)-3-Methyl-2-oxopentanoic acid + L-Glutamate (R02199, EC 2.6.1.42). Catalysed by branched-chain amino acid aminotransferase: ilvE, NT01CX_1857.

Reductive pentose phosphate cycle (Calvin cycle) (module M00165, partly present)
1. CO2 + D-Ribulose 1,5-bisphosphate <=> 3-Phospho-D-glycerate. Reaction R00024. No gene is listed for this step.
2. 3-Phospho-D-glycerate <=> 3-Phospho-D-glyceroyl phosphate. Reaction R01512 (NT01CX_1411), as in step 7 of module M00001.
3. 3-Phospho-D-glyceroyl phosphate <=> D-Glyceraldehyde 3-phosphate. Reaction R01061 (NT01CX_1404), as in step 6 of module M00001.
4. D-Glyceraldehyde 3-phosphate <=> Glycerone phosphate. Reaction R01015 (tpiA), as in step 5 of module M00001.
5. D-Glyceraldehyde 3-phosphate + Glycerone phosphate <=> D-Fructose 1,6-bisphosphate. Reaction R01068 (NT01CX_1380), as in step 4 of module M00001.
6. D-Fructose 1,6-bisphosphate <=> D-Fructose 6-phosphate. D-Fructose 1,6-bisphosphate + H2O <=> D-Fructose 6-phosphate + Orthophosphate (R00762, EC 3.1.3.11). Catalysed by fructose-1,6-bisphosphatase II: glpX (NT01CX_1655); fructose-1,6-bisphosphatase III: NT01CX_1512.
7. D-Fructose 6-phosphate + D-Glyceraldehyde 3-phosphate <=> D-Erythrose 4-phosphate + D-Xylulose 5-phosphate. Reaction R01067 (NT01CX_1267, NT01CX_1268), as in step 1 of module M00007.
8. D-Erythrose 4-phosphate + Glycerone phosphate <=> Sedoheptulose 1,7-bisphosphate. Sedoheptulose 1,7-bisphosphate <=> Glycerone phosphate + D-Erythrose 4-phosphate (R01829, EC 4.1.2.13). Catalysed by fructose-bisphosphate aldolase, class II: NT01CX_1380.
9. From the product of step 7: D-Erythrose 4-phosphate + D-Fructose 6-phosphate <=> Sedoheptulose 7-phosphate + D-Glyceraldehyde 3-phosphate. Reaction R08575 (NT01CX_0748), as in step 2 of module M00007.
10. From the product of step 8: Sedoheptulose 1,7-bisphosphate <=> Sedoheptulose 7-phosphate. Reaction R01845. No gene is listed for this step.
11. Sedoheptulose 7-phosphate + D-Glyceraldehyde 3-phosphate <=> D-Ribose 5-phosphate + D-Xylulose 5-phosphate. Reaction R01641 (NT01CX_1267, NT01CX_1268), as in step 3 of module M00007.
12. D-Ribose 5-phosphate <=> D-Ribulose 5-phosphate. Reaction R01056 (rpiB), as in step 5 of module M00007.
13. From the product of step 11: D-Xylulose 5-phosphate <=> D-Ribulose 5-phosphate. Reaction R01529 (NT01CX_2237), as in step 4 of module M00007.
14. D-Ribulose 5-phosphate <=> D-Ribulose 1,5-bisphosphate. Reaction R01523. No gene is listed for this step.

Histidine biosynthesis, PRPP => histidine (module M00026, partly present)
1. 5-Phospho-alpha-D-ribose 1-diphosphate <=> 1-(5-Phospho-D-ribosyl)-ATP. 1-(5-Phospho-D-ribosyl)-ATP + Diphosphate <=> ATP + 5-Phospho-alpha-D-ribose 1-diphosphate (R01071, EC 2.4.2.17). Catalysed by ATP phosphoribosyltransferase: hisG (NT01CX_1061); ATP phosphoribosyltransferase regulatory subunit: hisS (NT01CX_1060).
2. 1-(5-Phospho-D-ribosyl)-ATP <=> Phosphoribosyl-AMP. 1-(5-Phospho-D-ribosyl)-ATP + H2O <=> Phosphoribosyl-AMP + Diphosphate (R04035, EC 3.6.1.31). Catalysed by phosphoribosyl-ATP pyrophosphohydrolase: NT01CX_1067.
3. Phosphoribosyl-AMP <=> 5-(5-Phospho-D-ribosylaminoformimino)-1-(5-phosphoribosyl)-imidazole-4-carboxamide. Reaction R04037. No gene is listed for this step.
4. 5-(5-Phospho-D-ribosylaminoformimino)-1-(5-phosphoribosyl)-imidazole-4-carboxamide <=> N-(5'-Phospho-D-1'-ribulosylformimino)-5-amino-1-(5''-phospho-D-ribosyl)-4-imidazolecarboxamide (R04640, EC 5.3.1.16). Catalysed by phosphoribosylformimino-5-aminoimidazole carboxamide ribotide isomerase: hisA (NT01CX_1065).
5. N-(5'-Phospho-D-1'-ribulosylformimino)-5-amino-1-(5''-phospho-D-ribosyl)-4-imidazolecarboxamide <=> D-erythro-1-(Imidazol-4-yl)glycerol 3-phosphate. N-(5'-Phospho-D-1'-ribulosylformimino)-5-amino-1-(5''-phospho-D-ribosyl)-4-imidazolecarboxamide + L-Glutamine <=> D-erythro-1-(Imidazol-4-yl)glycerol 3-phosphate + 1-(5'-Phosphoribosyl)-5-amino-4-imidazolecarboxamide + L-Glutamate (R04558, EC 4.3.2.10). Catalysed by imidazole glycerol-phosphate synthase subunit HisF: hisF (NT01CX_1066).
6. D-erythro-1-(Imidazol-4-yl)glycerol 3-phosphate <=> 3-(Imidazol-4-yl)-2-oxopropyl phosphate. D-erythro-1-(Imidazol-4-yl)glycerol 3-phosphate <=> 3-(Imidazol-4-yl)-2-oxopropyl phosphate + H2O (R03457, EC 4.2.1.19). Catalysed by imidazoleglycerol-phosphate dehydratase: NT01CX_1064.
7. 3-(Imidazol-4-yl)-2-oxopropyl phosphate <=> L-Histidinol phosphate. L-Histidinol phosphate + 2-Oxoglutarate <=> 3-(Imidazol-4-yl)-2-oxopropyl phosphate + L-Glutamate (R03243, EC 2.6.1.9). Catalysed by histidinol-phosphate aminotransferase: hisC (NT01CX_1063).
8. L-Histidinol phosphate <=> L-Histidinol. L-Histidinol phosphate + H2O <=> L-Histidinol + Orthophosphate (R03013, EC 3.1.3.15). Catalysed by histidinol-phosphatase (PHP family): NT01CX_0128.
9. L-Histidinol <=> L-Histidinal. L-Histidinol + NAD+ <=> L-Histidinal + NADH + H+ (R03012, EC 1.1.1.23). Catalysed by histidinol dehydrogenase: hisD (NT01CX_1062).
10. L-Histidinal <=> L-Histidine. L-Histidinal + H2O + NAD+ <=> L-Histidine + NADH + H+ (R01163, EC 1.1.1.23). Catalysed by histidinol dehydrogenase: hisD.

De novo purine biosynthesis, PRPP + glutamine => IMP (module M00048, partly present)
1. 5-Phospho-alpha-D-ribose 1-diphosphate + L-Glutamine <=> 5-Phosphoribosylamine. 5-Phosphoribosylamine + Diphosphate + L-Glutamate <=> L-Glutamine + 5-Phospho-alpha-D-ribose 1-diphosphate + H2O (R01072, EC 2.4.2.14). Catalysed by amidophosphoribosyltransferase: purF (NT01CX_2422).
2. 5-Phosphoribosylamine <=> 5'-Phosphoribosylglycinamide. Reaction R04144. No gene is listed for this step.
3. 5'-Phosphoribosylglycinamide <=> 5'-Phosphoribosyl-N-formylglycinamide. 10-Formyltetrahydrofolate + 5'-Phosphoribosylglycinamide <=> Tetrahydrofolate + 5'-Phosphoribosyl-N-formylglycinamide (R04325, EC 2.1.2.2). Catalysed by phosphoribosylglycinamide formyltransferase 1: purN (NT01CX_2420).
4. 5'-Phosphoribosyl-N-formylglycinamide <=> 2-(Formamido)-N1-(5'-phosphoribosyl)acetamidine. ATP + 5'-Phosphoribosyl-N-formylglycinamide + L-Glutamine + H2O <=> ADP + Orthophosphate + 2-(Formamido)-N1-(5'-phosphoribosyl)acetamidine + L-Glutamate (R04463, EC 6.3.5.3). Catalysed by phosphoribosylformylglycinamidine synthase: NT01CX_2418.
5. 2-(Formamido)-N1-(5'-phosphoribosyl)acetamidine <=> Aminoimidazole ribotide. ATP + 2-(Formamido)-N1-(5'-phosphoribosyl)acetamidine <=> ADP + Orthophosphate + Aminoimidazole ribotide (R04208, EC 6.3.3.1). Catalysed by phosphoribosylformylglycinamidine cyclo-ligase: purM (NT01CX_2421).
6. Aminoimidazole ribotide <=> 5-Carboxyamino-1-(5-phospho-D-ribosyl)imidazole. Reaction R07404. No gene is listed for this step.
7. 5-Carboxyamino-1-(5-phospho-D-ribosyl)imidazole <=> 1-(5-Phospho-D-ribosyl)-5-amino-4-imidazolecarboxylate (R07405, EC 5.4.99.18). Catalysed by 5-(carboxyamino)imidazole ribonucleotide mutase: purE (NT01CX_2424).
8. 1-(5-Phospho-D-ribosyl)-5-amino-4-imidazolecarboxylate <=> 1-(5'-Phosphoribosyl)-5-amino-4-(N-succinocarboxamide)-imidazole. ATP + 1-(5-Phospho-D-ribosyl)-5-amino-4-imidazolecarboxylate + L-Aspartate <=> ADP + Orthophosphate + 1-(5'-Phosphoribosyl)-5-amino-4-(N-succinocarboxamide)-imidazole (R04591, EC 6.3.2.6). Catalysed by phosphoribosylaminoimidazole-succinocarboxamide synthase: purC (NT01CX_2423).
9. 1-(5'-Phosphoribosyl)-5-amino-4-(N-succinocarboxamide)-imidazole <=> 1-(5'-Phosphoribosyl)-5-amino-4-imidazolecarboxamide. 1-(5'-Phosphoribosyl)-5-amino-4-(N-succinocarboxamide)-imidazole <=> Fumarate + 1-(5'-Phosphoribosyl)-5-amino-4-imidazolecarboxamide (R04559, EC 4.3.2.2). Catalysed by adenylosuccinate lyase: purB.
10. 1-(5'-Phosphoribosyl)-5-amino-4-imidazolecarboxamide <=> 1-(5'-Phosphoribosyl)-5-formamido-4-imidazolecarboxamide. 10-Formyltetrahydrofolate + 1-(5'-Phosphoribosyl)-5-amino-4-imidazolecarboxamide <=> Tetrahydrofolate + 1-(5'-Phosphoribosyl)-5-formamido-4-imidazolecarboxamide (R04560, EC 2.1.2.3). Catalysed by phosphoribosylaminoimidazolecarboxamide formyltransferase / IMP cyclohydrolase: purH (NT01CX_2419).
11. 1-(5'-Phosphoribosyl)-5-formamido-4-imidazolecarboxamide <=> IMP. IMP + H2O <=> 1-(5'-Phosphoribosyl)-5-formamido-4-imidazolecarboxamide (R01127, EC 3.5.4.10). Catalysed by phosphoribosylaminoimidazolecarboxamide formyltransferase / IMP cyclohydrolase: purH.

Riboflavin biosynthesis, plants and bacteria, GTP => riboflavin/FMN/FAD (module M00125, partly present)
1. GTP <=> 2,5-Diamino-6-(5-phospho-D-ribosylamino)pyrimidin-4(3H)-one. GTP + 4 H2O <=> Formate + 2,5-Diamino-6-(5-phospho-D-ribosylamino)pyrimidin-4(3H)-one + 2 Orthophosphate (R00425, EC 3.5.4.25). Catalysed by 3,4-dihydroxy 2-butanone 4-phosphate synthase / GTP cyclohydrolase II: NT01CX_0713.
2. 2,5-Diamino-6-(5-phospho-D-ribosylamino)pyrimidin-4(3H)-one <=> 5-Amino-6-(5'-phosphoribosylamino)uracil. 2,5-Diamino-6-(5-phospho-D-ribosylamino)pyrimidin-4(3H)-one + H2O <=> 5-Amino-6-(5'-phosphoribosylamino)uracil + Ammonia (R03459, EC 3.5.4.26). Catalysed by diaminohydroxyphosphoribosylaminopyrimidine deaminase / 5-amino-6-(5-phosphoribosylamino)uracil reductase: ribD (NT01CX_0715).
3. 5-Amino-6-(5'-phosphoribosylamino)uracil <=> 5-Amino-6-(5'-phospho-D-ribitylamino)uracil. 5-Amino-6-(5'-phospho-D-ribitylamino)uracil + NADP+ <=> 5-Amino-6-(5'-phosphoribosylamino)uracil + NADPH + H+ (R03458, EC 1.1.1.193). Catalysed by diaminohydroxyphosphoribosylaminopyrimidine deaminase / 5-amino-6-(5-phosphoribosylamino)uracil reductase: ribD.
4. 5-Amino-6-(5'-phospho-D-ribitylamino)uracil <=> 5-Amino-6-(1-D-ribitylamino)uracil. Reaction R07280. No gene is listed for this step.
5. New starting compound: D-Ribulose 5-phosphate <=> L-3,4-Dihydroxybutan-2-one 4-phosphate. D-Ribulose 5-phosphate <=> L-3,4-Dihydroxybutan-2-one 4-phosphate + Formate (R07281, EC 4.1.99.12). Catalysed by 3,4-dihydroxy 2-butanone 4-phosphate synthase / GTP cyclohydrolase II: NT01CX_0713.
6. 5-Amino-6-(1-D-ribitylamino)uracil + L-3,4-Dihydroxybutan-2-one 4-phosphate <=> 6,7-Dimethyl-8-(D-ribityl)lumazine. 5-Amino-6-(1-D-ribitylamino)uracil + L-3,4-Dihydroxybutan-2-one 4-phosphate <=> 6,7-Dimethyl-8-(D-ribityl)lumazine + 2 H2O + Orthophosphate (R04457, EC 2.5.1.78). Catalysed by 6,7-dimethyl-8-ribityllumazine synthase: ribH (NT01CX_0712).
7. 6,7-Dimethyl-8-(D-ribityl)lumazine <=> Riboflavin. 2 6,7-Dimethyl-8-(D-ribityl)lumazine <=> Riboflavin + 5-Amino-6-(1-D-ribitylamino)uracil (R00066, EC 2.5.1.9). Catalysed by riboflavin synthase: ribE (NT01CX_0714).
8. Riboflavin <=> FMN. ATP + Riboflavin <=> ADP + FMN (R00549, EC 2.7.1.26). Catalysed by riboflavin kinase / FMN adenylyltransferase: ribF (NT01CX_2132).
9. FMN <=> FAD. ATP + FMN <=> Diphosphate + FAD (R00161, EC 2.7.7.2). Catalysed by riboflavin kinase / FMN adenylyltransferase: ribF.

C5 isoprenoid biosynthesis, non-mevalonate pathway (module M00096, partly present)
1. D-Glyceraldehyde 3-phosphate + Pyruvate <=> 1-Deoxy-D-xylulose 5-phosphate. Pyruvate + D-Glyceraldehyde 3-phosphate <=> 1-Deoxy-D-xylulose 5-phosphate + CO2 (R05636, EC 2.2.1.7). Catalysed by 1-deoxy-D-xylulose-5-phosphate synthase: NT01CX_1983.
2. 1-Deoxy-D-xylulose 5-phosphate <=> 2-C-Methyl-D-erythritol 4-phosphate. 2-C-Methyl-D-erythritol 4-phosphate + NADP+ <=> 1-Deoxy-D-xylulose 5-phosphate + NADPH + H+ (R05688, EC 1.1.1.267). Catalysed by 1-deoxy-D-xylulose-5-phosphate reductoisomerase: NT01CX_2143.
3. 2-C-Methyl-D-erythritol 4-phosphate <=> 4-(Cytidine 5'-diphospho)-2-C-methyl-D-erythritol. 2-C-Methyl-D-erythritol 4-phosphate + CTP <=> 4-(Cytidine 5'-diphospho)-2-C-methyl-D-erythritol + Diphosphate (R05633, EC 2.7.7.60). Catalysed by 2-C-methyl-D-erythritol 4-phosphate cytidylyltransferase: ispD (NT01CX_1092).
4. 4-(Cytidine 5'-diphospho)-2-C-methyl-D-erythritol <=> 2-Phospho-4-(cytidine 5'-diphospho)-2-C-methyl-D-erythritol. 4-(Cytidine 5'-diphospho)-2-C-methyl-D-erythritol + ATP <=> 2-Phospho-4-(cytidine 5'-diphospho)-2-C-methyl-D-erythritol + ADP (R05634, EC 2.7.1.148). Catalysed by 4-diphosphocytidyl-2-C-methyl-D-erythritol kinase: ispE (NT01CX_0566).
